A KEGG organism pathway
Organism: Burkholderia cenocepacia DWS 37E-2 (Prokaryotes > Bacteria > Betaproteobacteria > Burkholderia)
Projected from a reference pathway through KEGG orthologs, so not all of it need apply to this organism.
Only part of this genome's gene assignments is listed here.

## Reaction sequence 1
1) Acetyl-CoA <=> Acetyl phosphate. Acetyl-CoA + Orthophosphate <=> CoA + Acetyl phosphate (R00230, EC 2.3.1.8). Catalysed by phosphate acetyltransferase: DM40_4417.
2) Acetyl phosphate <=> Acetate. ATP + Acetate <=> ADP + Acetyl phosphate (R00315, EC 2.7.2.1). Catalysed by acetate kinase: ackA (DM40_4422).

## Reaction sequence 2 (genes listed for only part of it)
1) Acetyl-CoA => Pyruvate. Reaction R01196 or R10866.
2) Pyruvate => Phosphoenolpyruvate. ATP + Pyruvate + H2O <=> AMP + Phosphoenolpyruvate + Orthophosphate (R00199, EC 2.7.9.2). Catalysed by pyruvate, water dikinase: ppsA (DM40_2639).
3) Phosphoenolpyruvate => Oxaloacetate. Orthophosphate + Oxaloacetate <=> H2O + Phosphoenolpyruvate + CO2 (R00345, EC 4.1.1.31). Catalysed by phosphoenolpyruvate carboxylase: DM40_58.
  Alternative to steps 2-3: Pyruvate => Oxaloacetate. ATP + Pyruvate + HCO3- <=> ADP + Orthophosphate + Oxaloacetate (R00344, EC 6.4.1.1). Catalysed by pyruvate carboxylase: pyc (DM40_5500).
4) Oxaloacetate => (S)-Malate. (S)-Malate + NAD+ <=> Oxaloacetate + NADH + H+ (R00342, EC 1.1.1.37). Catalysed by malate dehydrogenase: mdh (DM40_3939).
5) (S)-Malate <=> Fumarate. (S)-Malate <=> Fumarate + H2O (R01082, EC 4.2.1.2). Catalysed by fumarate hydratase, class I: DM40_2839; fumarate hydratase, class II: fumC (DM40_1751).
6) Fumarate <=> Succinate. Quinone + Succinate <=> Hydroquinone + Fumarate (R02164, EC 1.3.5.1). Catalysed by succinate dehydrogenase flavoprotein subunit: sdhA (DM40_3943), sdhA (DM40_5364); succinate dehydrogenase iron-sulfur subunit: DM40_3944, DM40_5147, DM40_5363; succinate dehydrogenase cytochrome b subunit: sdhC (DM40_3941), sdhC (DM40_5366); succinate dehydrogenase membrane anchor subunit: sdhD (DM40_3942), sdhD (DM40_5365).
7) Succinate => Succinyl-CoA. ATP + Succinate + CoA <=> ADP + Orthophosphate + Succinyl-CoA (R00405, EC 6.2.1.5). Catalysed by succinyl-CoA synthetase alpha subunit: sucD (DM40_274); succinyl-CoA synthetase beta subunit: sucC (DM40_275).
8) Succinyl-CoA => 2-Oxoglutarate. Reaction R01197.
9) 2-Oxoglutarate => Isocitrate. Isocitrate + NADP+ <=> 2-Oxoglutarate + CO2 + NADPH + H+ (R00267, EC 1.1.1.42). Catalysed by isocitrate dehydrogenase: DM40_159, icd (DM40_160).
10) Isocitrate => cis-Aconitate. Isocitrate <=> cis-Aconitate + H2O (R01900, EC 4.2.1.3). Catalysed by aconitate hydratase: acnA (DM40_3935); aconitate hydratase 2 / 2-methylisocitrate dehydratase: acnB (DM40_5254).
11) cis-Aconitate => Citrate. Citrate <=> cis-Aconitate + H2O (R01325, EC 4.2.1.3). Catalysed by aconitate hydratase: acnA; aconitate hydratase 2 / 2-methylisocitrate dehydratase: acnB.
12) Citrate => (3S)-Citryl-CoA. Reaction R01322.
13) (3S)-Citryl-CoA => Oxaloacetate + Acetyl-CoA. Reaction R00354.

## Further reactions
  Acetyl-CoA => Malonyl-CoA. ATP + Acetyl-CoA + HCO3- <=> ADP + Orthophosphate + Malonyl-CoA (R00742, EC 6.4.1.2). Catalysed by acetyl-CoA carboxylase, biotin carboxylase subunit: accC (DM40_1309); acetyl-CoA carboxylase carboxyl transferase subunit alpha: accA (DM40_2716); acetyl-CoA carboxylase carboxyl transferase subunit beta: accD (DM40_3963); acetyl-CoA carboxylase biotin carboxyl carrier protein: accB (DM40_1310).
  3-Methylfumaryl-CoA => (3S)-Citramalyl-CoA. 3-Methylfumaryl-CoA + H2O <=> (3S)-Citramalyl-CoA (R09282, EC 4.2.1.153). Catalysed by 3-methylfumaryl-CoA hydratase: DM40_5520.
  Acetoacetyl-CoA => Acetyl-CoA. 2 Acetyl-CoA <=> CoA + Acetoacetyl-CoA (R00238, EC 2.3.1.16, 2.3.1.9). Catalysed by acetyl-CoA C-acetyltransferase: DM40_2388, DM40_2504, DM40_374, DM40_5298, DM40_5431, DM40_5496.
  10-Formyltetrahydrofolate => 5,10-Methenyltetrahydrofolate. 5,10-Methenyltetrahydrofolate + H2O <=> 10-Formyltetrahydrofolate + H+ (R01655, EC 3.5.4.9). Catalysed by methylenetetrahydrofolate dehydrogenase (NADP+) / methenyltetrahydrofolate cyclohydrolase: DM40_2780.
  5,10-Methenyltetrahydrofolate => 5,10-Methylenetetrahydrofolate. 5,10-Methylenetetrahydrofolate + NADP+ <=> 5,10-Methenyltetrahydrofolate + NADPH (R01220, EC 1.5.1.5). Catalysed by methylenetetrahydrofolate dehydrogenase (NADP+) / methenyltetrahydrofolate cyclohydrolase: DM40_2780.
  5,10-Methylenetetrahydrofolate => 5-Methyltetrahydrofolate. 5-Methyltetrahydrofolate + NAD+ <=> 5,10-Methylenetetrahydrofolate + NADH + H+ (R07168, EC 1.5.1.54). Catalysed by methylenetetrahydrofolate reductase (NADH): metF (DM40_979).
  Acetate => Acetyl-CoA. ATP + Acetate + CoA <=> AMP + Diphosphate + Acetyl-CoA (R00235, EC 6.2.1.1). Catalysed by acetyl-CoA synthetase: DM40_1974, acs (DM40_2836), DM40_4924, DM40_5433, DM40_5495, acs (DM40_5668).

Name of this pathway: Carbon fixation pathways in prokaryotes - Burkholderia cenocepacia DWS 37E-2
KEGG pathway bcew00720
Class: Metabolism > Energy metabolism

Carbon fixation is an important pathway for autotrophs living in various environments. Plants and cyanobacteria fix CO2 as organic compounds using solar energy mainly by the reductive pentose phosphate cycle (also called Calvin cycle, Calvin-Benson cycle, or Calvin-Benson-Bassham cycle). There are, at least, five additional carbon fixation pathways known to exist in autotrophic bacteria and archaea, which differ in reducing compounds, energy source, and oxygen sensitivity of enzymes. (i) The reductive citric acid cycle (Arnon-Buchanan cycle) is found in microaerophiles and anaerobes, such as green sulfur bacteria. In one complete turn of this cycle, four molecules of CO2 are fixed by the enzymes that are sensitive to oxygen, resulting in the production of one molecule of oxaloacetate, which is itself an intermediate of the cycle. (ii) The reductive acetyl-CoA pathway (Wood-Ljungdahl pathway) is found in strictly anaerobic bacteria and archaea (Proteobacteria, Planctomycetes, Spirochaetes, and Euryarchaeota), some of which are methane-forming. A bifunctional enzyme, carbon monoxide dehydrogenase/acetyl-CoA synthase, catalyzes the reactions from CO2 to CO and from CO2 to a methyl group, and then to generate acetyl-CoA. (iii) The 3-hydroxypropionate bicycle is found in some green non-sulphur bacteria of the family Chloroflexaceae. In one complete turn of this bicycle, three molecules of bicarbonate are converted into one molecule of pyruvate. In addition, this bicycle provides the secondary benefit of useful intermediates for biosynthesis: acetyl-CoA, glyoxylate, and succinyl-CoA. (iv) The hydroxypropionate-hydroxybutyrate cycle is found in aerobic Crenarchaeota, Acidianus, Metallosphaera, and Sulfolobales. Some of the intermediates and the carboxylation reactions are the same as in the 3-hydroxypropionate bicycle. One complete turn of this cycle generates two molecules of acetyl-CoA, one of which is reutilized in the the cycle and the other is removed for cell material biosynthesis. (v) The dicarboxylate-hydroxybutyrate cycle was named after its intermediates: succinate (a kind of dicarboxylate) and hydroxybutyrate. This cycle has been found only in Ignicoccus hospitals, a strictly anaerobic hyperthermophilic archaea. Recent genome study suggests that this cycle may exist in Desulfurococcales (to which Ignicoccus belongs) and Thermoproteales (a taxon close to the origin of archaea). The first half of the cycle, from acetyl-CoA to succinate-CoA, corresponds to the reductive citric acid cycle and the latter half of the cycle, from succinate-CoA to two molecules of acetyl-CoA, corresponds to the hydroxypropionate-hydroxybutyrate cycle.

## Modules complete in this genome
  Phosphate acetyltransferase-acetate kinase pathway, acetyl-CoA => acetate (M00579)
